Cardiolipin Biosynthesis CL(18:2(9Z,11Z)/18:1(9Z)/16:0/18:2(9Z,11Z)) (SMP0656270)

Organism: Rattus norvegicus
Category: Metabolite Pathway / Metabolic
Propagated by homology from SMP0216485

Description:
Cardiolipin (CL) is an important component of the inner mitochondrial membrane where it constitutes about 20% of the total lipid composition. It is essential for the optimal function of numerous enzymes that are involved in mitochondrial energy metabolism (Wikipedia). Cardiolipin biosynthesis occurs mainly in the mitochondria, but there also exists an alternative synthesis route for CDP-diacylglycerol that takes place in the endoplasmic reticulum. This second route may supplement this pathway. All membrane-localized enzymes are coloured dark green in the image. First, dihydroxyacetone phosphate (or glycerone phosphate) from glycolysis is used by the cytosolic enzyme glycerol-3-phosphate dehydrogenase [NAD(+)] to synthesize sn-glycerol 3-phosphate. Second, the mitochondrial outer membrane enzyme glycerol-3-phosphate acyltransferase esterifies an acyl-group to the sn-1 position of sn-glycerol 3-phosphate to form 1-acyl-sn-glycerol 3-phosphate (lysophosphatidic acid or LPA). Third, the enzyme 1-acyl-sn-glycerol-3-phosphate acyltransferase converts LPA into phosphatidic acid (PA or 1,2-diacyl-sn-glycerol 3-phosphate) by esterifying an acyl-group to the sn-2 position of the glycerol backbone. PA is then transferred to the inner mitochondrial membrane to continue cardiolipin synthesis. Fourth, magnesium-dependent phosphatidate cytidylyltransferase catalyzes the conversion of PA into CDP-diacylglycerol. Fifth, CDP-diacylglycerol--glycerol-3-phosphate 3-phosphatidyltransferase synthesizes phosphatidylglycerophosphate (PGP). Sixth, phosphatidylglycerophosphatase and protein-tyrosine phosphatase dephosphorylates PGP to form phosphatidylglycerol (PG). Last, cardiolipin synthase catalyzes the synthesis of cardiolipin by transferring a phosphatidyl group from a second CDP-diacylglycerol to PG. It requires a divalent metal cation cofactor.

References:
PMID 15057822, PMID 22673903, PMID 15489334, PMID 15632090